One subsystem of Lactobacillus paracasei subsp. paracasei Lpp189 (Tjmoutinho/Lactobacillus), a genome-scale metabolic model of Lacticaseibacillus paracasei subsp. paracasei Lpp189: 6 reactions and 6 genes.
The model file names no subsystems; reactions are grouped by the subsystem or pathway that their identifiers have in BiGG, VMH, KEGG or MetaCyc, so a group may be only a fragment of its pathway.

reaction | equation | compartment | EC | gene rule | PMID
1D-myo-Inositol 1-phosphate phosphohydrolase | H2O + Inositol 1-phosphate -> Phosphate + L-Inositol | cytosol | 3.1.3.25 | 1256203_._3_._peg_._2263 | -
ATP:1D-myo-inositol-1,3,4,6-tetrakisphosphate 5-phosphotransferase | ATP + Inositol 1,3,4,6-tetrakisphosphate <-> ADP + Inositol 1,3,4,5,6-pentakisphosphate | cytosol | 2.7.1.140 | 1256203_._3_._peg_._1869 or 1256203_._3_._peg_._275 | -
1D-myo-Inositol 4-phosphate phosphohydrolase | H2O + Inositol 4-phosphate -> Phosphate + L-Inositol | cytosol | 3.1.3.25 | 1256203_._3_._peg_._2263 | -
2,4,6/3,5-Pentahydroxycyclohexanone hydro-lyase | 2-Inosose -> H2O + DKDI | cytosol | 4.2.1.44 | 1256203_._3_._peg_._164 | -
3D-(3,5/4)-Trihydroxycyclohexane-1,2-dione acylhydrolase (decyclizing) | H2O + DKDI -> H+ + 5-Deoxy glucuronic acid | cytosol | 3.7.1.-, 3.7.1.22 | 1256203_._3_._peg_._167 | -
5-Deoxy-glucuranate isomerase | 5-Deoxy glucuronic acid <-> DKH | cytosol | 5.3.1.- | 1256203_._3_._peg_._169 | -

Genes: 1256203_._3_._peg_._2263, 1256203_._3_._peg_._1869, 1256203_._3_._peg_._275, 1256203_._3_._peg_._169, 1256203_._3_._peg_._164, 1256203_._3_._peg_._167

Subsystem: Inositol phosphate metabolism